One subsystem of Path2Models BMID000000141712, a genome-scale metabolic model of Enterococcus faecium (strain Aus0004): 1 reaction and 1 gene.
The model assigns no subsystems; reactions are grouped by the KEGG pathway of their KEGG reaction, so a group may be only a fragment of its pathway. Arrows are two-way because the pipeline did not curate directions.

reaction | equation | compartment | EC | gene rule | PMID
ATP:D-glucose 6-phosphotransferase | H(+) + beta-D-glucose 6-phosphate(2-) + ADP ⇌ ATP + D-glucopyranose | intracellular | 2.7.1.1, 2.7.1.2 | EFAU004_01749 | -

Subsystem: Butirosin and neomycin biosynthesis